Phosphatidate phosphatase LPIN1 (gene LPIN1, UniProt Q14693, HMDBP11805, locus 2p25.1); also called Lipin-1 (part 39 of 86)

Organism: Homo sapiens

Pathways
De Novo Triacylglycerol Biosynthesis TG(20:1(11Z)/20:0/22:5(4Z,7Z,10Z,13Z,16Z)) (SMP22639); De Novo Triacylglycerol Biosynthesis TG(20:1(11Z)/20:0/22:5(7Z,10Z,13Z,16Z,19Z)) (SMP22644); De Novo Triacylglycerol Biosynthesis TG(20:1(11Z)/20:0/22:6(4Z,7Z,10Z,13Z,16Z,19Z)) (SMP22645); De Novo Triacylglycerol Biosynthesis TG(20:1(11Z)/20:0/24:1(15Z)) (SMP22633); De Novo Triacylglycerol Biosynthesis TG(20:1(11Z)/20:1(11Z)/18:2(9Z,12Z)) (SMP22744); De Novo Triacylglycerol Biosynthesis TG(20:1(11Z)/20:1(11Z)/18:3(6Z,9Z,12Z)) (SMP22745); De Novo Triacylglycerol Biosynthesis TG(20:1(11Z)/20:1(11Z)/18:3(9Z,12Z,15Z)) (SMP22749); De Novo Triacylglycerol Biosynthesis TG(20:1(11Z)/20:1(11Z)/18:4(6Z,9Z,12Z,15Z)) (SMP22750); De Novo Triacylglycerol Biosynthesis TG(20:1(11Z)/20:1(11Z)/20:1(11Z)) (SMP16009); De Novo Triacylglycerol Biosynthesis TG(20:1(11Z)/20:1(11Z)/20:2(11Z,14Z)) (SMP34444); De Novo Triacylglycerol Biosynthesis TG(20:1(11Z)/20:1(11Z)/20:3(5Z,8Z,11Z)) (SMP22741); De Novo Triacylglycerol Biosynthesis TG(20:1(11Z)/20:1(11Z)/20:3(8Z,11Z,14Z)) (SMP34445); De Novo Triacylglycerol Biosynthesis TG(20:1(11Z)/20:1(11Z)/20:4(5Z,8Z,11Z,14Z)) (SMP16010); De Novo Triacylglycerol Biosynthesis TG(20:1(11Z)/20:1(11Z)/20:4(8Z,11Z,14Z,17Z)) (SMP22751); De Novo Triacylglycerol Biosynthesis TG(20:1(11Z)/20:1(11Z)/20:5(5Z,8Z,11Z,14Z,17Z)) (SMP22752); De Novo Triacylglycerol Biosynthesis TG(20:1(11Z)/20:1(11Z)/22:1(13Z)) (SMP22742); De Novo Triacylglycerol Biosynthesis TG(20:1(11Z)/20:1(11Z)/22:2(13Z,16Z)) (SMP22746); De Novo Triacylglycerol Biosynthesis TG(20:1(11Z)/20:1(11Z)/22:4(7Z,10Z,13Z,16Z)) (SMP22747); De Novo Triacylglycerol Biosynthesis TG(20:1(11Z)/20:1(11Z)/22:5(4Z,7Z,10Z,13Z,16Z)) (SMP22748); De Novo Triacylglycerol Biosynthesis TG(20:1(11Z)/20:1(11Z)/22:5(7Z,10Z,13Z,16Z,19Z)) (SMP22753); De Novo Triacylglycerol Biosynthesis TG(20:1(11Z)/20:1(11Z)/22:6(4Z,7Z,10Z,13Z,16Z,19Z)) (SMP22754); De Novo Triacylglycerol Biosynthesis TG(20:1(11Z)/20:1(11Z)/24:1(15Z)) (SMP22743); De Novo Triacylglycerol Biosynthesis TG(20:1(11Z)/20:2(11Z,14Z)/18:2(9Z,12Z)) (SMP34446); De Novo Triacylglycerol Biosynthesis TG(20:1(11Z)/20:2(11Z,14Z)/18:3(6Z,9Z,12Z)) (SMP34447); De Novo Triacylglycerol Biosynthesis TG(20:1(11Z)/20:2(11Z,14Z)/18:3(9Z,12Z,15Z)) (SMP34448); De Novo Triacylglycerol Biosynthesis TG(20:1(11Z)/20:2(11Z,14Z)/18:4(6Z,9Z,12Z,15Z)) (SMP34449); De Novo Triacylglycerol Biosynthesis TG(20:1(11Z)/20:2(11Z,14Z)/20:1(11Z)) (SMP34450); De Novo Triacylglycerol Biosynthesis TG(20:1(11Z)/20:2(11Z,14Z)/20:2(11Z,14Z)) (SMP34451); De Novo Triacylglycerol Biosynthesis TG(20:1(11Z)/20:2(11Z,14Z)/20:3(5Z,8Z,11Z)) (SMP34452); De Novo Triacylglycerol Biosynthesis TG(20:1(11Z)/20:2(11Z,14Z)/20:3(8Z,11Z,14Z)) (SMP34453); De Novo Triacylglycerol Biosynthesis TG(20:1(11Z)/20:2(11Z,14Z)/20:4(5Z,8Z,11Z,14Z)) (SMP34454); De Novo Triacylglycerol Biosynthesis TG(20:1(11Z)/20:2(11Z,14Z)/20:4(8Z,11Z,14Z,17Z)) (SMP34455); De Novo Triacylglycerol Biosynthesis TG(20:1(11Z)/20:2(11Z,14Z)/20:5(5Z,8Z,11Z,14Z,17Z)) (SMP34456); De Novo Triacylglycerol Biosynthesis TG(20:1(11Z)/20:2(11Z,14Z)/22:1(13Z)) (SMP34457); De Novo Triacylglycerol Biosynthesis TG(20:1(11Z)/20:2(11Z,14Z)/22:2(13Z,16Z)) (SMP34458); De Novo Triacylglycerol Biosynthesis TG(20:1(11Z)/20:2(11Z,14Z)/22:4(7Z,10Z,13Z,16Z)) (SMP34459); De Novo Triacylglycerol Biosynthesis TG(20:1(11Z)/20:2(11Z,14Z)/22:5(4Z,7Z,10Z,13Z,16Z)) (SMP34460); De Novo Triacylglycerol Biosynthesis TG(20:1(11Z)/20:2(11Z,14Z)/22:5(7Z,10Z,13Z,16Z,19Z)) (SMP34461); De Novo Triacylglycerol Biosynthesis TG(20:1(11Z)/20:2(11Z,14Z)/22:6(4Z,7Z,10Z,13Z,16Z,19Z)) (SMP34462); De Novo Triacylglycerol Biosynthesis TG(20:1(11Z)/20:2(11Z,14Z)/24:1(15Z)) (SMP34463); De Novo Triacylglycerol Biosynthesis TG(20:1(11Z)/20:3(5Z,8Z,11Z)/18:2(9Z,12Z)) (SMP22759); De Novo Triacylglycerol Biosynthesis TG(20:1(11Z)/20:3(5Z,8Z,11Z)/18:3(6Z,9Z,12Z)) (SMP22760); De Novo Triacylglycerol Biosynthesis TG(20:1(11Z)/20:3(5Z,8Z,11Z)/18:3(9Z,12Z,15Z)) (SMP22765); De Novo Triacylglycerol Biosynthesis TG(20:1(11Z)/20:3(5Z,8Z,11Z)/18:4(6Z,9Z,12Z,15Z)) (SMP22766); De Novo Triacylglycerol Biosynthesis TG(20:1(11Z)/20:3(5Z,8Z,11Z)/20:1(11Z)) (SMP22755); De Novo Triacylglycerol Biosynthesis TG(20:1(11Z)/20:3(5Z,8Z,11Z)/20:2(11Z,14Z)) (SMP34464); De Novo Triacylglycerol Biosynthesis TG(20:1(11Z)/20:3(5Z,8Z,11Z)/20:3(5Z,8Z,11Z)) (SMP22756); De Novo Triacylglycerol Biosynthesis TG(20:1(11Z)/20:3(5Z,8Z,11Z)/20:3(8Z,11Z,14Z)) (SMP34465); De Novo Triacylglycerol Biosynthesis TG(20:1(11Z)/20:3(5Z,8Z,11Z)/20:4(5Z,8Z,11Z,14Z)) (SMP22761); De Novo Triacylglycerol Biosynthesis TG(20:1(11Z)/20:3(5Z,8Z,11Z)/20:4(8Z,11Z,14Z,17Z)) (SMP22767); De Novo Triacylglycerol Biosynthesis TG(20:1(11Z)/20:3(5Z,8Z,11Z)/20:5(5Z,8Z,11Z,14Z,17Z)) (SMP22768); De Novo Triacylglycerol Biosynthesis TG(20:1(11Z)/20:3(5Z,8Z,11Z)/22:1(13Z)) (SMP22757); De Novo Triacylglycerol Biosynthesis TG(20:1(11Z)/20:3(5Z,8Z,11Z)/22:2(13Z,16Z)) (SMP22762); De Novo Triacylglycerol Biosynthesis TG(20:1(11Z)/20:3(5Z,8Z,11Z)/22:4(7Z,10Z,13Z,16Z)) (SMP22763); De Novo Triacylglycerol Biosynthesis TG(20:1(11Z)/20:3(5Z,8Z,11Z)/22:5(4Z,7Z,10Z,13Z,16Z)) (SMP22764); De Novo Triacylglycerol Biosynthesis TG(20:1(11Z)/20:3(5Z,8Z,11Z)/22:5(7Z,10Z,13Z,16Z,19Z)) (SMP22769); De Novo Triacylglycerol Biosynthesis TG(20:1(11Z)/20:3(5Z,8Z,11Z)/22:6(4Z,7Z,10Z,13Z,16Z,19Z)) (SMP22770); De Novo Triacylglycerol Biosynthesis TG(20:1(11Z)/20:3(5Z,8Z,11Z)/24:1(15Z)) (SMP22758); De Novo Triacylglycerol Biosynthesis TG(20:1(11Z)/20:3(8Z,11Z,14Z)/18:2(9Z,12Z)) (SMP34466); De Novo Triacylglycerol Biosynthesis TG(20:1(11Z)/20:3(8Z,11Z,14Z)/18:3(6Z,9Z,12Z)) (SMP34467); De Novo Triacylglycerol Biosynthesis TG(20:1(11Z)/20:3(8Z,11Z,14Z)/18:3(9Z,12Z,15Z)) (SMP34468); De Novo Triacylglycerol Biosynthesis TG(20:1(11Z)/20:3(8Z,11Z,14Z)/18:4(6Z,9Z,12Z,15Z)) (SMP34469); De Novo Triacylglycerol Biosynthesis TG(20:1(11Z)/20:3(8Z,11Z,14Z)/20:1(11Z)) (SMP34470); De Novo Triacylglycerol Biosynthesis TG(20:1(11Z)/20:3(8Z,11Z,14Z)/20:2(11Z,14Z)) (SMP34471); De Novo Triacylglycerol Biosynthesis TG(20:1(11Z)/20:3(8Z,11Z,14Z)/20:3(5Z,8Z,11Z)) (SMP34472); De Novo Triacylglycerol Biosynthesis TG(20:1(11Z)/20:3(8Z,11Z,14Z)/20:3(8Z,11Z,14Z)) (SMP34473); De Novo Triacylglycerol Biosynthesis TG(20:1(11Z)/20:3(8Z,11Z,14Z)/20:4(5Z,8Z,11Z,14Z)) (SMP34474); De Novo Triacylglycerol Biosynthesis TG(20:1(11Z)/20:3(8Z,11Z,14Z)/20:4(8Z,11Z,14Z,17Z)) (SMP34475); De Novo Triacylglycerol Biosynthesis TG(20:1(11Z)/20:3(8Z,11Z,14Z)/20:5(5Z,8Z,11Z,14Z,17Z)) (SMP34476); De Novo Triacylglycerol Biosynthesis TG(20:1(11Z)/20:3(8Z,11Z,14Z)/22:1(13Z)) (SMP34477); De Novo Triacylglycerol Biosynthesis TG(20:1(11Z)/20:3(8Z,11Z,14Z)/22:2(13Z,16Z)) (SMP34478); De Novo Triacylglycerol Biosynthesis TG(20:1(11Z)/20:3(8Z,11Z,14Z)/22:4(7Z,10Z,13Z,16Z)) (SMP34479); De Novo Triacylglycerol Biosynthesis TG(20:1(11Z)/20:3(8Z,11Z,14Z)/22:5(4Z,7Z,10Z,13Z,16Z)) (SMP34480); De Novo Triacylglycerol Biosynthesis TG(20:1(11Z)/20:3(8Z,11Z,14Z)/22:5(7Z,10Z,13Z,16Z,19Z)) (SMP34481); De Novo Triacylglycerol Biosynthesis TG(20:1(11Z)/20:3(8Z,11Z,14Z)/22:6(4Z,7Z,10Z,13Z,16Z,19Z)) (SMP34482); De Novo Triacylglycerol Biosynthesis TG(20:1(11Z)/20:3(8Z,11Z,14Z)/24:1(15Z)) (SMP34483); De Novo Triacylglycerol Biosynthesis TG(20:1(11Z)/20:4(5Z,8Z,11Z,14Z)/18:2(9Z,12Z)) (SMP22839); De Novo Triacylglycerol Biosynthesis TG(20:1(11Z)/20:4(5Z,8Z,11Z,14Z)/18:3(6Z,9Z,12Z)) (SMP22840); De Novo Triacylglycerol Biosynthesis TG(20:1(11Z)/20:4(5Z,8Z,11Z,14Z)/18:3(9Z,12Z,15Z)) (SMP22844); De Novo Triacylglycerol Biosynthesis TG(20:1(11Z)/20:4(5Z,8Z,11Z,14Z)/18:4(6Z,9Z,12Z,15Z)) (SMP22845); De Novo Triacylglycerol Biosynthesis TG(20:1(11Z)/20:4(5Z,8Z,11Z,14Z)/20:1(11Z)) (SMP22835); De Novo Triacylglycerol Biosynthesis TG(20:1(11Z)/20:4(5Z,8Z,11Z,14Z)/20:2(11Z,14Z)) (SMP34484); De Novo Triacylglycerol Biosynthesis TG(20:1(11Z)/20:4(5Z,8Z,11Z,14Z)/20:3(5Z,8Z,11Z)) (SMP22836); De Novo Triacylglycerol Biosynthesis TG(20:1(11Z)/20:4(5Z,8Z,11Z,14Z)/20:3(8Z,11Z,14Z)) (SMP34485); De Novo Triacylglycerol Biosynthesis TG(20:1(11Z)/20:4(5Z,8Z,11Z,14Z)/20:4(5Z,8Z,11Z,14Z)) (SMP16011); De Novo Triacylglycerol Biosynthesis TG(20:1(11Z)/20:4(5Z,8Z,11Z,14Z)/20:4(8Z,11Z,14Z,17Z)) (SMP22846); De Novo Triacylglycerol Biosynthesis TG(20:1(11Z)/20:4(5Z,8Z,11Z,14Z)/20:5(5Z,8Z,11Z,14Z,17Z)) (SMP22847); De Novo Triacylglycerol Biosynthesis TG(20:1(11Z)/20:4(5Z,8Z,11Z,14Z)/22:1(13Z)) (SMP22837); De Novo Triacylglycerol Biosynthesis TG(20:1(11Z)/20:4(5Z,8Z,11Z,14Z)/22:2(13Z,16Z)) (SMP22841); De Novo Triacylglycerol Biosynthesis TG(20:1(11Z)/20:4(5Z,8Z,11Z,14Z)/22:4(7Z,10Z,13Z,16Z)) (SMP22842); De Novo Triacylglycerol Biosynthesis TG(20:1(11Z)/20:4(5Z,8Z,11Z,14Z)/22:5(4Z,7Z,10Z,13Z,16Z)) (SMP22843); De Novo Triacylglycerol Biosynthesis TG(20:1(11Z)/20:4(5Z,8Z,11Z,14Z)/22:5(7Z,10Z,13Z,16Z,19Z)) (SMP22848); De Novo Triacylglycerol Biosynthesis TG(20:1(11Z)/20:4(5Z,8Z,11Z,14Z)/22:6(4Z,7Z,10Z,13Z,16Z,19Z)) (SMP22849); De Novo Triacylglycerol Biosynthesis TG(20:1(11Z)/20:4(5Z,8Z,11Z,14Z)/24:1(15Z)) (SMP22838); De Novo Triacylglycerol Biosynthesis TG(20:1(11Z)/20:4(8Z,11Z,14Z,17Z)/18:2(9Z,12Z)) (SMP22934); De Novo Triacylglycerol Biosynthesis TG(20:1(11Z)/20:4(8Z,11Z,14Z,17Z)/18:3(6Z,9Z,12Z)) (SMP22935); De Novo Triacylglycerol Biosynthesis TG(20:1(11Z)/20:4(8Z,11Z,14Z,17Z)/18:3(9Z,12Z,15Z)) (SMP22940); De Novo Triacylglycerol Biosynthesis TG(20:1(11Z)/20:4(8Z,11Z,14Z,17Z)/18:4(6Z,9Z,12Z,15Z)) (SMP22941); De Novo Triacylglycerol Biosynthesis TG(20:1(11Z)/20:4(8Z,11Z,14Z,17Z)/20:1(11Z)) (SMP22930); De Novo Triacylglycerol Biosynthesis TG(20:1(11Z)/20:4(8Z,11Z,14Z,17Z)/20:2(11Z,14Z)) (SMP34486); De Novo Triacylglycerol Biosynthesis TG(20:1(11Z)/20:4(8Z,11Z,14Z,17Z)/20:3(5Z,8Z,11Z)) (SMP22931); De Novo Triacylglycerol Biosynthesis TG(20:1(11Z)/20:4(8Z,11Z,14Z,17Z)/20:3(8Z,11Z,14Z)) (SMP34487); De Novo Triacylglycerol Biosynthesis TG(20:1(11Z)/20:4(8Z,11Z,14Z,17Z)/20:4(5Z,8Z,11Z,14Z)) (SMP22936); De Novo Triacylglycerol Biosynthesis TG(20:1(11Z)/20:4(8Z,11Z,14Z,17Z)/20:4(8Z,11Z,14Z,17Z)) (SMP22942); De Novo Triacylglycerol Biosynthesis TG(20:1(11Z)/20:4(8Z,11Z,14Z,17Z)/20:5(5Z,8Z,11Z,14Z,17Z)) (SMP22943); De Novo Triacylglycerol Biosynthesis TG(20:1(11Z)/20:4(8Z,11Z,14Z,17Z)/22:1(13Z)) (SMP22932); De Novo Triacylglycerol Biosynthesis TG(20:1(11Z)/20:4(8Z,11Z,14Z,17Z)/22:2(13Z,16Z)) (SMP22937); De Novo Triacylglycerol Biosynthesis TG(20:1(11Z)/20:4(8Z,11Z,14Z,17Z)/22:4(7Z,10Z,13Z,16Z)) (SMP22938); De Novo Triacylglycerol Biosynthesis TG(20:1(11Z)/20:4(8Z,11Z,14Z,17Z)/22:5(4Z,7Z,10Z,13Z,16Z)) (SMP22939); De Novo Triacylglycerol Biosynthesis TG(20:1(11Z)/20:4(8Z,11Z,14Z,17Z)/22:5(7Z,10Z,13Z,16Z,19Z)) (SMP22944); De Novo Triacylglycerol Biosynthesis TG(20:1(11Z)/20:4(8Z,11Z,14Z,17Z)/22:6(4Z,7Z,10Z,13Z,16Z,19Z)) (SMP22945); De Novo Triacylglycerol Biosynthesis TG(20:1(11Z)/20:4(8Z,11Z,14Z,17Z)/24:1(15Z)) (SMP22933); De Novo Triacylglycerol Biosynthesis TG(20:1(11Z)/20:5(5Z,8Z,11Z,14Z,17Z)/18:2(9Z,12Z)) (SMP22950); De Novo Triacylglycerol Biosynthesis TG(20:1(11Z)/20:5(5Z,8Z,11Z,14Z,17Z)/18:3(6Z,9Z,12Z)) (SMP22951); De Novo Triacylglycerol Biosynthesis TG(20:1(11Z)/20:5(5Z,8Z,11Z,14Z,17Z)/18:3(9Z,12Z,15Z)) (SMP22956); De Novo Triacylglycerol Biosynthesis TG(20:1(11Z)/20:5(5Z,8Z,11Z,14Z,17Z)/18:4(6Z,9Z,12Z,15Z)) (SMP22957); De Novo Triacylglycerol Biosynthesis TG(20:1(11Z)/20:5(5Z,8Z,11Z,14Z,17Z)/20:1(11Z)) (SMP22946); De Novo Triacylglycerol Biosynthesis TG(20:1(11Z)/20:5(5Z,8Z,11Z,14Z,17Z)/20:2(11Z,14Z)) (SMP34488); De Novo Triacylglycerol Biosynthesis TG(20:1(11Z)/20:5(5Z,8Z,11Z,14Z,17Z)/20:3(5Z,8Z,11Z)) (SMP22947); De Novo Triacylglycerol Biosynthesis TG(20:1(11Z)/20:5(5Z,8Z,11Z,14Z,17Z)/20:3(8Z,11Z,14Z)) (SMP34489); De Novo Triacylglycerol Biosynthesis TG(20:1(11Z)/20:5(5Z,8Z,11Z,14Z,17Z)/20:4(5Z,8Z,11Z,14Z)) (SMP22952); De Novo Triacylglycerol Biosynthesis TG(20:1(11Z)/20:5(5Z,8Z,11Z,14Z,17Z)/20:4(8Z,11Z,14Z,17Z)) (SMP22958); De Novo Triacylglycerol Biosynthesis TG(20:1(11Z)/20:5(5Z,8Z,11Z,14Z,17Z)/20:5(5Z,8Z,11Z,14Z,17Z)) (SMP22959); De Novo Triacylglycerol Biosynthesis TG(20:1(11Z)/20:5(5Z,8Z,11Z,14Z,17Z)/22:1(13Z)) (SMP22948); De Novo Triacylglycerol Biosynthesis TG(20:1(11Z)/20:5(5Z,8Z,11Z,14Z,17Z)/22:2(13Z,16Z)) (SMP22953); De Novo Triacylglycerol Biosynthesis TG(20:1(11Z)/20:5(5Z,8Z,11Z,14Z,17Z)/22:4(7Z,10Z,13Z,16Z)) (SMP22954); De Novo Triacylglycerol Biosynthesis TG(20:1(11Z)/20:5(5Z,8Z,11Z,14Z,17Z)/22:5(4Z,7Z,10Z,13Z,16Z)) (SMP22955); De Novo Triacylglycerol Biosynthesis TG(20:1(11Z)/20:5(5Z,8Z,11Z,14Z,17Z)/22:5(7Z,10Z,13Z,16Z,19Z)) (SMP22960); De Novo Triacylglycerol Biosynthesis TG(20:1(11Z)/20:5(5Z,8Z,11Z,14Z,17Z)/22:6(4Z,7Z,10Z,13Z,16Z,19Z)) (SMP22961); De Novo Triacylglycerol Biosynthesis TG(20:1(11Z)/20:5(5Z,8Z,11Z,14Z,17Z)/24:1(15Z)) (SMP22949); De Novo Triacylglycerol Biosynthesis TG(20:1(11Z)/22:0/18:2(9Z,12Z)) (SMP30239); De Novo Triacylglycerol Biosynthesis TG(20:1(11Z)/22:0/18:3(6Z,9Z,12Z)) (SMP22650); De Novo Triacylglycerol Biosynthesis TG(20:1(11Z)/22:0/18:3(9Z,12Z,15Z)) (SMP22655); De Novo Triacylglycerol Biosynthesis TG(20:1(11Z)/22:0/18:4(6Z,9Z,12Z,15Z)) (SMP22656); De Novo Triacylglycerol Biosynthesis TG(20:1(11Z)/22:0/20:1(11Z)) (SMP22646); De Novo Triacylglycerol Biosynthesis TG(20:1(11Z)/22:0/20:2(11Z,14Z)) (SMP34490); De Novo Triacylglycerol Biosynthesis TG(20:1(11Z)/22:0/20:3(5Z,8Z,11Z)) (SMP22647); De Novo Triacylglycerol Biosynthesis TG(20:1(11Z)/22:0/20:3(8Z,11Z,14Z)) (SMP34491); De Novo Triacylglycerol Biosynthesis TG(20:1(11Z)/22:0/20:4(5Z,8Z,11Z,14Z)) (SMP22651); De Novo Triacylglycerol Biosynthesis TG(20:1(11Z)/22:0/20:4(8Z,11Z,14Z,17Z)) (SMP22657); De Novo Triacylglycerol Biosynthesis TG(20:1(11Z)/22:0/20:5(5Z,8Z,11Z,14Z,17Z)) (SMP22658); De Novo Triacylglycerol Biosynthesis TG(20:1(11Z)/22:0/22:1(13Z)) (SMP22648); De Novo Triacylglycerol Biosynthesis TG(20:1(11Z)/22:0/22:2(13Z,16Z)) (SMP22652); De Novo Triacylglycerol Biosynthesis TG(20:1(11Z)/22:0/22:4(7Z,10Z,13Z,16Z)) (SMP22653); De Novo Triacylglycerol Biosynthesis TG(20:1(11Z)/22:0/22:5(4Z,7Z,10Z,13Z,16Z)) (SMP22654); De Novo Triacylglycerol Biosynthesis TG(20:1(11Z)/22:0/22:5(7Z,10Z,13Z,16Z,19Z)) (SMP22659); De Novo Triacylglycerol Biosynthesis TG(20:1(11Z)/22:0/22:6(4Z,7Z,10Z,13Z,16Z,19Z)) (SMP22660); De Novo Triacylglycerol Biosynthesis TG(20:1(11Z)/22:0/24:1(15Z)) (SMP22649); De Novo Triacylglycerol Biosynthesis TG(20:1(11Z)/22:1(13Z)/18:2(9Z,12Z)) (SMP22775); De Novo Triacylglycerol Biosynthesis TG(20:1(11Z)/22:1(13Z)/18:3(6Z,9Z,12Z)) (SMP22776); De Novo Triacylglycerol Biosynthesis TG(20:1(11Z)/22:1(13Z)/18:3(9Z,12Z,15Z)) (SMP22781); De Novo Triacylglycerol Biosynthesis TG(20:1(11Z)/22:1(13Z)/18:4(6Z,9Z,12Z,15Z)) (SMP22782); De Novo Triacylglycerol Biosynthesis TG(20:1(11Z)/22:1(13Z)/20:1(11Z)) (SMP22771); De Novo Triacylglycerol Biosynthesis TG(20:1(11Z)/22:1(13Z)/20:2(11Z,14Z)) (SMP34492); De Novo Triacylglycerol Biosynthesis TG(20:1(11Z)/22:1(13Z)/20:3(5Z,8Z,11Z)) (SMP22772); De Novo Triacylglycerol Biosynthesis TG(20:1(11Z)/22:1(13Z)/20:3(8Z,11Z,14Z)) (SMP34493); De Novo Triacylglycerol Biosynthesis TG(20:1(11Z)/22:1(13Z)/20:4(5Z,8Z,11Z,14Z)) (SMP22777); De Novo Triacylglycerol Biosynthesis TG(20:1(11Z)/22:1(13Z)/20:4(8Z,11Z,14Z,17Z)) (SMP22783); De Novo Triacylglycerol Biosynthesis TG(20:1(11Z)/22:1(13Z)/20:5(5Z,8Z,11Z,14Z,17Z)) (SMP22784); De Novo Triacylglycerol Biosynthesis TG(20:1(11Z)/22:1(13Z)/22:1(13Z)) (SMP22773); De Novo Triacylglycerol Biosynthesis TG(20:1(11Z)/22:1(13Z)/22:2(13Z,16Z)) (SMP22778); De Novo Triacylglycerol Biosynthesis TG(20:1(11Z)/22:1(13Z)/22:4(7Z,10Z,13Z,16Z)) (SMP22779); De Novo Triacylglycerol Biosynthesis TG(20:1(11Z)/22:1(13Z)/22:5(4Z,7Z,10Z,13Z,16Z)) (SMP22780); De Novo Triacylglycerol Biosynthesis TG(20:1(11Z)/22:1(13Z)/22:5(7Z,10Z,13Z,16Z,19Z)) (SMP22785); De Novo Triacylglycerol Biosynthesis TG(20:1(11Z)/22:1(13Z)/22:6(4Z,7Z,10Z,13Z,16Z,19Z)) (SMP22786); De Novo Triacylglycerol Biosynthesis TG(20:1(11Z)/22:1(13Z)/24:1(15Z)) (SMP22774); De Novo Triacylglycerol Biosynthesis TG(20:1(11Z)/22:2(13Z,16Z)/18:2(9Z,12Z)) (SMP22854); De Novo Triacylglycerol Biosynthesis TG(20:1(11Z)/22:2(13Z,16Z)/18:3(6Z,9Z,12Z)) (SMP22855); De Novo Triacylglycerol Biosynthesis TG(20:1(11Z)/22:2(13Z,16Z)/18:3(9Z,12Z,15Z)) (SMP22860); De Novo Triacylglycerol Biosynthesis TG(20:1(11Z)/22:2(13Z,16Z)/18:4(6Z,9Z,12Z,15Z)) (SMP22861); De Novo Triacylglycerol Biosynthesis TG(20:1(11Z)/22:2(13Z,16Z)/20:1(11Z)) (SMP22850); De Novo Triacylglycerol Biosynthesis TG(20:1(11Z)/22:2(13Z,16Z)/20:2(11Z,14Z)) (SMP34494); De Novo Triacylglycerol Biosynthesis TG(20:1(11Z)/22:2(13Z,16Z)/20:3(5Z,8Z,11Z)) (SMP22851); De Novo Triacylglycerol Biosynthesis TG(20:1(11Z)/22:2(13Z,16Z)/20:3(8Z,11Z,14Z)) (SMP34495); De Novo Triacylglycerol Biosynthesis TG(20:1(11Z)/22:2(13Z,16Z)/20:4(5Z,8Z,11Z,14Z)) (SMP22856); De Novo Triacylglycerol Biosynthesis TG(20:1(11Z)/22:2(13Z,16Z)/20:4(8Z,11Z,14Z,17Z)) (SMP22862); De Novo Triacylglycerol Biosynthesis TG(20:1(11Z)/22:2(13Z,16Z)/20:5(5Z,8Z,11Z,14Z,17Z)) (SMP22863); De Novo Triacylglycerol Biosynthesis TG(20:1(11Z)/22:2(13Z,16Z)/22:1(13Z)) (SMP22852); De Novo Triacylglycerol Biosynthesis TG(20:1(11Z)/22:2(13Z,16Z)/22:2(13Z,16Z)) (SMP22857); De Novo Triacylglycerol Biosynthesis TG(20:1(11Z)/22:2(13Z,16Z)/22:4(7Z,10Z,13Z,16Z)) (SMP22858); De Novo Triacylglycerol Biosynthesis TG(20:1(11Z)/22:2(13Z,16Z)/22:5(4Z,7Z,10Z,13Z,16Z)) (SMP22859); De Novo Triacylglycerol Biosynthesis TG(20:1(11Z)/22:2(13Z,16Z)/22:5(7Z,10Z,13Z,16Z,19Z)) (SMP22864); De Novo Triacylglycerol Biosynthesis TG(20:1(11Z)/22:2(13Z,16Z)/22:6(4Z,7Z,10Z,13Z,16Z,19Z)) (SMP22865); De Novo Triacylglycerol Biosynthesis TG(20:1(11Z)/22:2(13Z,16Z)/24:1(15Z)) (SMP22853); De Novo Triacylglycerol Biosynthesis TG(20:1(11Z)/22:4(7Z,10Z,13Z,16Z)/18:2(9Z,12Z)) (SMP22870); De Novo Triacylglycerol Biosynthesis TG(20:1(11Z)/22:4(7Z,10Z,13Z,16Z)/18:3(6Z,9Z,12Z)) (SMP22871); De Novo Triacylglycerol Biosynthesis TG(20:1(11Z)/22:4(7Z,10Z,13Z,16Z)/18:3(9Z,12Z,15Z)) (SMP22876); De Novo Triacylglycerol Biosynthesis TG(20:1(11Z)/22:4(7Z,10Z,13Z,16Z)/18:4(6Z,9Z,12Z,15Z)) (SMP22877); De Novo Triacylglycerol Biosynthesis TG(20:1(11Z)/22:4(7Z,10Z,13Z,16Z)/20:1(11Z)) (SMP22866); De Novo Triacylglycerol Biosynthesis TG(20:1(11Z)/22:4(7Z,10Z,13Z,16Z)/20:2(11Z,14Z)) (SMP34496); De Novo Triacylglycerol Biosynthesis TG(20:1(11Z)/22:4(7Z,10Z,13Z,16Z)/20:3(5Z,8Z,11Z)) (SMP22867); De Novo Triacylglycerol Biosynthesis TG(20:1(11Z)/22:4(7Z,10Z,13Z,16Z)/20:3(8Z,11Z,14Z)) (SMP34497); De Novo Triacylglycerol Biosynthesis TG(20:1(11Z)/22:4(7Z,10Z,13Z,16Z)/20:4(5Z,8Z,11Z,14Z)) (SMP22872); De Novo Triacylglycerol Biosynthesis TG(20:1(11Z)/22:4(7Z,10Z,13Z,16Z)/20:4(8Z,11Z,14Z,17Z)) (SMP22878); De Novo Triacylglycerol Biosynthesis TG(20:1(11Z)/22:4(7Z,10Z,13Z,16Z)/20:5(5Z,8Z,11Z,14Z,17Z)) (SMP22879); De Novo Triacylglycerol Biosynthesis TG(20:1(11Z)/22:4(7Z,10Z,13Z,16Z)/22:1(13Z)) (SMP22868); De Novo Triacylglycerol Biosynthesis TG(20:1(11Z)/22:4(7Z,10Z,13Z,16Z)/22:2(13Z,16Z)) (SMP22873); De Novo Triacylglycerol Biosynthesis TG(20:1(11Z)/22:4(7Z,10Z,13Z,16Z)/22:4(7Z,10Z,13Z,16Z)) (SMP22874); De Novo Triacylglycerol Biosynthesis TG(20:1(11Z)/22:4(7Z,10Z,13Z,16Z)/22:5(4Z,7Z,10Z,13Z,16Z)) (SMP22875); De Novo Triacylglycerol Biosynthesis TG(20:1(11Z)/22:4(7Z,10Z,13Z,16Z)/22:5(7Z,10Z,13Z,16Z,19Z)) (SMP22880); De Novo Triacylglycerol Biosynthesis TG(20:1(11Z)/22:4(7Z,10Z,13Z,16Z)/22:6(4Z,7Z,10Z,13Z,16Z,19Z)) (SMP22881); De Novo Triacylglycerol Biosynthesis TG(20:1(11Z)/22:4(7Z,10Z,13Z,16Z)/24:1(15Z)) (SMP22869); De Novo Triacylglycerol Biosynthesis TG(20:1(11Z)/22:5(4Z,7Z,10Z,13Z,16Z)/18:2(9Z,12Z)) (SMP22886); De Novo Triacylglycerol Biosynthesis TG(20:1(11Z)/22:5(4Z,7Z,10Z,13Z,16Z)/18:3(6Z,9Z,12Z)) (SMP22887); De Novo Triacylglycerol Biosynthesis TG(20:1(11Z)/22:5(4Z,7Z,10Z,13Z,16Z)/18:3(9Z,12Z,15Z)) (SMP22892); De Novo Triacylglycerol Biosynthesis TG(20:1(11Z)/22:5(4Z,7Z,10Z,13Z,16Z)/18:4(6Z,9Z,12Z,15Z)) (SMP22893); De Novo Triacylglycerol Biosynthesis TG(20:1(11Z)/22:5(4Z,7Z,10Z,13Z,16Z)/20:1(11Z)) (SMP22882); De Novo Triacylglycerol Biosynthesis TG(20:1(11Z)/22:5(4Z,7Z,10Z,13Z,16Z)/20:2(11Z,14Z)) (SMP34498); De Novo Triacylglycerol Biosynthesis TG(20:1(11Z)/22:5(4Z,7Z,10Z,13Z,16Z)/20:3(5Z,8Z,11Z)) (SMP22883); De Novo Triacylglycerol Biosynthesis TG(20:1(11Z)/22:5(4Z,7Z,10Z,13Z,16Z)/20:3(8Z,11Z,14Z)) (SMP34499); De Novo Triacylglycerol Biosynthesis TG(20:1(11Z)/22:5(4Z,7Z,10Z,13Z,16Z)/20:4(5Z,8Z,11Z,14Z)) (SMP22888); De Novo Triacylglycerol Biosynthesis TG(20:1(11Z)/22:5(4Z,7Z,10Z,13Z,16Z)/20:4(8Z,11Z,14Z,17Z)) (SMP22894); De Novo Triacylglycerol Biosynthesis TG(20:1(11Z)/22:5(4Z,7Z,10Z,13Z,16Z)/20:5(5Z,8Z,11Z,14Z,17Z)) (SMP22895); De Novo Triacylglycerol Biosynthesis TG(20:1(11Z)/22:5(4Z,7Z,10Z,13Z,16Z)/22:1(13Z)) (SMP22884); De Novo Triacylglycerol Biosynthesis TG(20:1(11Z)/22:5(4Z,7Z,10Z,13Z,16Z)/22:2(13Z,16Z)) (SMP22889); De Novo Triacylglycerol Biosynthesis TG(20:1(11Z)/22:5(4Z,7Z,10Z,13Z,16Z)/22:4(7Z,10Z,13Z,16Z)) (SMP22890); De Novo Triacylglycerol Biosynthesis TG(20:1(11Z)/22:5(4Z,7Z,10Z,13Z,16Z)/22:5(4Z,7Z,10Z,13Z,16Z)) (SMP22891); De Novo Triacylglycerol Biosynthesis TG(20:1(11Z)/22:5(4Z,7Z,10Z,13Z,16Z)/22:5(7Z,10Z,13Z,16Z,19Z)) (SMP22896); De Novo Triacylglycerol Biosynthesis TG(20:1(11Z)/22:5(4Z,7Z,10Z,13Z,16Z)/22:6(4Z,7Z,10Z,13Z,16Z,19Z)) (SMP22897); De Novo Triacylglycerol Biosynthesis TG(20:1(11Z)/22:5(4Z,7Z,10Z,13Z,16Z)/24:1(15Z)) (SMP22885); De Novo Triacylglycerol Biosynthesis TG(20:1(11Z)/22:5(7Z,10Z,13Z,16Z,19Z)/18:2(9Z,12Z)) (SMP22966); De Novo Triacylglycerol Biosynthesis TG(20:1(11Z)/22:5(7Z,10Z,13Z,16Z,19Z)/18:3(6Z,9Z,12Z)) (SMP22967); De Novo Triacylglycerol Biosynthesis TG(20:1(11Z)/22:5(7Z,10Z,13Z,16Z,19Z)/18:3(9Z,12Z,15Z)) (SMP22972); De Novo Triacylglycerol Biosynthesis TG(20:1(11Z)/22:5(7Z,10Z,13Z,16Z,19Z)/18:4(6Z,9Z,12Z,15Z)) (SMP22973); De Novo Triacylglycerol Biosynthesis TG(20:1(11Z)/22:5(7Z,10Z,13Z,16Z,19Z)/20:1(11Z)) (SMP22962); De Novo Triacylglycerol Biosynthesis TG(20:1(11Z)/22:5(7Z,10Z,13Z,16Z,19Z)/20:2(11Z,14Z)) (SMP34500); De Novo Triacylglycerol Biosynthesis TG(20:1(11Z)/22:5(7Z,10Z,13Z,16Z,19Z)/20:3(5Z,8Z,11Z)) (SMP22963); De Novo Triacylglycerol Biosynthesis TG(20:1(11Z)/22:5(7Z,10Z,13Z,16Z,19Z)/20:3(8Z,11Z,14Z)) (SMP34501); De Novo Triacylglycerol Biosynthesis TG(20:1(11Z)/22:5(7Z,10Z,13Z,16Z,19Z)/20:4(5Z,8Z,11Z,14Z)) (SMP22968); De Novo Triacylglycerol Biosynthesis TG(20:1(11Z)/22:5(7Z,10Z,13Z,16Z,19Z)/20:4(8Z,11Z,14Z,17Z)) (SMP22974); De Novo Triacylglycerol Biosynthesis TG(20:1(11Z)/22:5(7Z,10Z,13Z,16Z,19Z)/20:5(5Z,8Z,11Z,14Z,17Z)) (SMP22975); De Novo Triacylglycerol Biosynthesis TG(20:1(11Z)/22:5(7Z,10Z,13Z,16Z,19Z)/22:1(13Z)) (SMP22964); De Novo Triacylglycerol Biosynthesis TG(20:1(11Z)/22:5(7Z,10Z,13Z,16Z,19Z)/22:2(13Z,16Z)) (SMP22969); De Novo Triacylglycerol Biosynthesis TG(20:1(11Z)/22:5(7Z,10Z,13Z,16Z,19Z)/22:4(7Z,10Z,13Z,16Z)) (SMP22970); De Novo Triacylglycerol Biosynthesis TG(20:1(11Z)/22:5(7Z,10Z,13Z,16Z,19Z)/22:5(4Z,7Z,10Z,13Z,16Z)) (SMP22971); De Novo Triacylglycerol Biosynthesis TG(20:1(11Z)/22:5(7Z,10Z,13Z,16Z,19Z)/22:5(7Z,10Z,13Z,16Z,19Z)) (SMP22976); De Novo Triacylglycerol Biosynthesis TG(20:1(11Z)/22:5(7Z,10Z,13Z,16Z,19Z)/22:6(4Z,7Z,10Z,13Z,16Z,19Z)) (SMP22977); De Novo Triacylglycerol Biosynthesis TG(20:1(11Z)/22:5(7Z,10Z,13Z,16Z,19Z)/24:1(15Z)) (SMP22965); De Novo Triacylglycerol Biosynthesis TG(20:1(11Z)/22:6(4Z,7Z,10Z,13Z,16Z,19Z)/18:2(9Z,12Z)) (SMP22982); De Novo Triacylglycerol Biosynthesis TG(20:1(11Z)/22:6(4Z,7Z,10Z,13Z,16Z,19Z)/18:3(6Z,9Z,12Z)) (SMP22983)